Arginine and proline metabolism in Saccharomyces cerevisiae S288C
Subsystem of Results_151006_Anaerobic_0.25_iMM904_NADcorrected_1127_FTHFLm (tlawrence3/Tasmanian-Devil), a genome-scale metabolic model of Saccharomyces cerevisiae S288C. It holds 11 reactions and 7 genes.
The model file names no subsystems; reactions are grouped by the subsystem or pathway that their identifiers have in BiGG, VMH, KEGG or MetaCyc, so a group may be only a fragment of its pathway.

1. Acteylornithine transaminase  irreversible  mitochondrial (R_ACOTAim), EC 2.6.1.11
   N Acetyl L glutamate 5 semialdehyde + L_Glutamate -> N2 Acetyl L ornithine + 2_Oxoglutarate  (mitochondrion)
   Genes: ARG8

2. Ornithine transacetylase  irreversible  mitochondrial (R_ORNTACim), EC 2.3.1.35
   N2 Acetyl L ornithine + L_Glutamate -> N Acetyl L glutamate + Ornithine  (mitochondrion)
   Genes: ARG7

3. Acetylglutamate kinase  mitochondrial (R_ACGKm), EC 2.7.2.8
   N Acetyl L glutamate + ATP -> N Acetyl L glutamyl 5 phosphate + ADP  (mitochondrion)
   Genes: ARG56

4. N acetylputrescine oxygen oxireductase  deaminating (R_APRTO2), EC 1.4.3.4
   N_Acetylputrescine + H2O + O2 -> Hydrogen_peroxide + N4_Acetylaminobutanal + Ammonium  (cytosol)

5. N4 AcetylaminobutanalNAD oxidoreductase (R_NABTNO), EC 1.2.1.3
   H2O + N4_Acetylaminobutanal + NAD+ -> 4_Acetamidobutanoate + 2 H + Nicotinamide adenine dinucleotide reduced  (cytosol)

6. Argininosuccinate lyase (R_ARGSL), EC 4.3.2.1
   N omega L Arginino succinate <-> L_Arginine + Fumarate  (cytosol)
   Genes: ARG4

7. Carbamoyl-phosphate synthase (glutamine-hydrolysing) (R_CBPS), EC 6.3.5.5
   2 ATP + L_Glutamine + H2O + Bicarbonate -> 2 ADP + Carbamoyl_phosphate + L_Glutamate + 2 H + Phosphate  (cytosol)
   Genes: (CPA2 and CPA1) or URA2

8. 2-keto-4-methylthiobutyrate transamination (R_UNK3), EC 2.6.1.5, 2.6.1.57
   2 keto 4 methylthiobutyrate + L_Glutamate -> 2_Oxoglutarate + L_Methionine  (cytosol)

9. 5-methylthioribose-1-phosphate isomerase (R_MTRI), EC 5.3.1.23
   5 Methylthio 5 deoxy D ribose 1 phosphate <-> 5 Methylthio 5 deoxy D ribulose 1 phosphate  (cytosol)

10. 5-Methylthio-5-deoxy-D-ribulose 1-phosphate dehydratase (R_MDRPD), EC 4.2.1.109
   5 Methylthio 5 deoxy D ribulose 1 phosphate -> 2 3 diketo 5 methylthio 1 phosphopentane + H2O  (cytosol)

11. Spermidine acetyltransferase (R_SPMDAT1), EC 2.3.1.57
   Acetyl_CoA + Spermidine -> N1_Acetylspermidine + Coenzyme_A + H  (cytosol)

Genes: ARG56, ARG8, ARG4, CPA2, CPA1, URA2, ARG7